blankName (saracardoso/Metabolic_Models): Fatty acid biosynthesis (odd-chain)
Organism: Homo sapiens
29 reactions and 1 gene.

reaction | equation | compartment | EC | gene rule | PMID
MAR02227 | [ACP] + propanoyl-CoA -> CoA + propanoyl-[ACP] | cytosol | 2.3.1.85 | FASN | -
MAR02228 | H+ + malonyl-[ACP] + propanoyl-[ACP] -> [ACP] + 3-oxopentanoyl-[ACP] + CO2 | cytosol | 2.3.1.85 | FASN | -
MAR02229 | 3-oxopentanoyl-[ACP] + H+ + NADPH -> 3-hydroxypentanoyl-[ACP] + NADP+ | cytosol | 2.3.1.85 | FASN | -
MAR02230 | 3-hydroxypentanoyl-[ACP] -> (2E)-pentenoyl-[ACP] + H2O | cytosol | 2.3.1.85 | FASN | -
MAR02231 | (2E)-pentenoyl-[ACP] + H+ + NADPH -> NADP+ + pentanoyl-[ACP] | cytosol | 2.3.1.85 | FASN | -
MAR02232 | H+ + malonyl-[ACP] + pentanoyl-[ACP] -> [ACP] + 3-oxoheptanoyl-[ACP] + CO2 | cytosol | 2.3.1.85 | FASN | -
MAR02233 | 3-oxoheptanoyl-[ACP] + H+ + NADPH -> 3-hydroxyheptanoyl-[ACP] + NADP+ | cytosol | 2.3.1.85 | FASN | -
MAR02234 | 3-hydroxyheptanoyl-[ACP] -> (2E)-heptenoyl-[ACP] + H2O | cytosol | 2.3.1.85 | FASN | -
MAR02235 | (2E)-heptenoyl-[ACP] + H+ + NADPH -> heptanoyl-[ACP] + NADP+ | cytosol | 2.3.1.85 | FASN | -
MAR02236 | H+ + heptanoyl-[ACP] + malonyl-[ACP] -> [ACP] + 3-oxononanoyl-[ACP] + CO2 | cytosol | 2.3.1.85 | FASN | -
MAR02237 | 3-oxononanoyl-[ACP] + H+ + NADPH -> 3-hydroxynonanoyl-[ACP] + NADP+ | cytosol | 2.3.1.85 | FASN | -
MAR02238 | 3-hydroxynonanoyl-[ACP] -> (2E)-nonenoyl-[ACP] + H2O | cytosol | 2.3.1.85 | FASN | -
MAR02239 | (2E)-nonenoyl-[ACP] + H+ + NADPH -> NADP+ + nonanoyl-[ACP] | cytosol | 2.3.1.85 | FASN | -
MAR02240 | H+ + malonyl-[ACP] + nonanoyl-[ACP] -> [ACP] + 3-oxoundecanoyl-[ACP] + CO2 | cytosol | 2.3.1.85 | FASN | -
MAR02241 | 3-oxoundecanoyl-[ACP] + H+ + NADPH -> 3-hydroxyundecanoyl-[ACP] + NADP+ | cytosol | 2.3.1.85 | FASN | -
MAR02242 | 3-hydroxyundecanoyl-[ACP] -> (2E)-undecenoyl-[ACP] + H2O | cytosol | 2.3.1.85 | FASN | -
MAR02243 | (2E)-undecenoyl-[ACP] + H+ + NADPH -> NADP+ + undecanoyl-[ACP] | cytosol | 2.3.1.85 | FASN | -
MAR02244 | H+ + malonyl-[ACP] + undecanoyl-[ACP] -> [ACP] + 3-oxotridecanoyl-[ACP] + CO2 | cytosol | 2.3.1.85 | FASN | -
MAR02245 | 3-oxotridecanoyl-[ACP] + H+ + NADPH -> 3-hydroxytridecanoyl-[ACP] + NADP+ | cytosol | 2.3.1.85 | FASN | -
MAR02246 | 3-hydroxytridecanoyl-[ACP] -> (2E)-tridecenoyl-[ACP] + H2O | cytosol | 2.3.1.85 | FASN | -
MAR02247 | (2E)-tridecenoyl-[ACP] + H+ + NADPH -> NADP+ + tridecanoyl-[ACP] | cytosol | 2.3.1.85 | FASN | -
MAR02249 | H+ + malonyl-[ACP] + tridecanoyl-[ACP] -> [ACP] + 3-oxopentadecanoyl-[ACP] + CO2 | cytosol | 2.3.1.85 | FASN | -
MAR02250 | 3-oxopentadecanoyl-[ACP] + H+ + NADPH -> 3-hydroxypentadecanoyl-[ACP] + NADP+ | cytosol | 2.3.1.85 | FASN | -
MAR02251 | 3-hydroxypentadecanoyl-[ACP] -> (2E)-pentadecenoyl-[ACP] + H2O | cytosol | 2.3.1.85 | FASN | -
MAR02252 | (2E)-pentadecenoyl-[ACP] + H+ + NADPH -> NADP+ + pentadecanoyl-[ACP] | cytosol | 2.3.1.85 | FASN | -
MAR02254 | H+ + malonyl-[ACP] + pentadecanoyl-[ACP] -> [ACP] + 3-oxoheptadecanoyl-[ACP] + CO2 | cytosol | 2.3.1.85 | FASN | -
MAR02255 | 3-oxoheptadecanoyl-[ACP] + H+ + NADPH -> 3-hydroxyheptadecanoyl-[ACP] + NADP+ | cytosol | 2.3.1.85 | FASN | -
MAR02256 | 3-hydroxyheptadecanoyl-[ACP] -> (2E)-heptadecenoyl-[ACP] + H2O | cytosol | 2.3.1.85 | FASN | -
MAR02257 | (2E)-heptadecenoyl-[ACP] + H+ + NADPH -> heptadecanoyl-[ACP] + NADP+ | cytosol | 2.3.1.85 | FASN | -